One subsystem of AGORA 1.03 Dyadobacter fermentans DSM 18053, a genome-scale metabolic model of Dyadobacter fermentans DSM 18053: 9 reactions and 18 genes.

1. galactose-6-phosphate isomerase
   6-Phospho-D-galactose ⇌ D-Tagatose 6-phosphate  (cytosol)
   Genes: g.1690.peg.1016

2. galactonate dehydratase, EC 4.2.1.140, 4.2.1.6
   D-Galactonate → 2-Dehydro-3-deoxy-D-galactonate + H2O  (cytosol)
   Genes: (g.1690.peg.4336 or g.1690.peg.5212) or (g.1690.peg.4336 or g.1690.peg.5212)

3. 2-dehydro-3-deoxygalactonokinase, EC 2.7.1.178, 2.7.1.58
   2-Dehydro-3-deoxy-D-galactonate + ATP → 2-Dehydro-3-deoxy-D-galactonate 6-phosphate + ADP + H+  (cytosol)
   Genes: g.1690.peg.456

4. 2-dehydro-3-deoxy-6-phosphogalactonate aldolase, EC 4.1.2.21, 4.1.2.55
   2-Dehydro-3-deoxy-D-galactonate 6-phosphate ⇌ Glyceraldehyde 3-phosphate + pyruvate  (cytosol)
   Genes: g.1690.peg.2933

5. b-galactosidase, EC 3.2.1.108, 3.2.1.23
   H2O + Lactose → D-Galactose + D-glucose  (cytosol)
   Genes: (g.1690.peg.5624 or g.1690.peg.1149 or g.1690.peg.1322 or g.1690.peg.5497 or g.1690.peg.5851 or g.1690.peg.3041) or (g.1690.peg.5624 or g.1690.peg.1149 or g.1690.peg.1322 or g.1690.peg.5497 or g.1690.peg.5851 or g.1690.peg.3041)

6. Galactokinase
   ATP + D-Galactose → ADP + (2R,3R,4S,5R,6R)-3,4,5-trihydroxy-6-(hydroxymethyl)oxan-2-yl phosphate + H+  (cytosol)
   Genes: g.1690.peg.2155

7. UDPglucose-Hexose-1-Phosphate Uridylyltransferase, EC 2.7.7.12
   (2R,3R,4S,5R,6R)-3,4,5-trihydroxy-6-(hydroxymethyl)oxan-2-yl phosphate + UDPglucose ⇌ D-Glucose 1-phosphate + UDP-D-galactose(2-)  (cytosol)

8. UTP-Glucose-1-Phosphate Uridylyltransferase
   D-Glucose 1-phosphate + H+ + UTP ⇌ Diphosphate + UDPglucose  (cytosol)
   Genes: g.1690.peg.4390

9. UDPglucose 4-Epimerase, EC 5.1.3.2
   UDPglucose ⇌ UDP-D-galactose(2-)  (cytosol)
   Genes: g.1690.peg.4419 or g.1690.peg.4956 or g.1690.peg.2883 or g.1690.peg.4583 or g.1690.peg.1577

Genes: g.1690.peg.456, g.1690.peg.2933, g.1690.peg.1016, g.1690.peg.4336, g.1690.peg.5212, g.1690.peg.2155, g.1690.peg.4390, g.1690.peg.5624, g.1690.peg.1149, g.1690.peg.1322, g.1690.peg.5497, g.1690.peg.5851, g.1690.peg.3041, g.1690.peg.4419, g.1690.peg.4956, g.1690.peg.2883, g.1690.peg.4583, g.1690.peg.1577

Subsystem: Galactose metabolism